AGORA2 Streptococcus pneumoniae GA44128: Folate metabolism
Organism: Streptococcus pneumoniae GA44128
23 reactions and 17 genes.

reaction | equation | compartment | EC | gene rule | PMID
4-amino-4-deoxychorismate synthase | chorismate + L-glutamine => 4-amino-4-deoxychorismate + L-glutamate | cytosol | 2.6.1.85 | 760820.3.1756_21.peg or 760820.3.641_22.peg | -
4-aminobenzoate synthase | 4-amino-4-deoxychorismate => 4-Aminobenzoate + H+ + Pyruvate | cytosol | 4.1.3.38 | 760820.3.641_22.peg | -
dihydropteroate synthase | 2-Amino-4-hydroxy-6-hydroxymethyl-7,8-dihydropteridine + 4-Aminobenzoate => Dihydropteroate + H2O | cytosol | 2.5.1.15 | CN71_RS04715 | -
dihydrofolate synthase | ATP + Dihydropteroate + L-glutamate => ADP + 7,8-Dihydrofolate + H+ + phosphate | cytosol | 6.3.2.12 | 760820.3.198_11_19.peg or 760820.3.291_11_19.peg | -
dihydrofolate reductase | 7,8-Dihydrofolate + NADP+ <=> Folate + NADPH | cytosol | 1.5.1.3 | CN71_RS10670 | -
Dihydrofolate Reductase | 7,8-Dihydrofolate + H+ + NADPH <=> NADP+ + 5,6,7,8-Tetrahydrofolate | cytosol | 1.5.1.3 | 760820.3.1527_12.peg | -
TetrahydrofolateL-glutamate gamma-ligase (ADP-forming) | ATP + L-glutamate + 5,6,7,8-Tetrahydrofolate => ADP + H+ + phosphate + Tetrahydrofolyl-[Glu](2) | cytosol | 6.3.2.17 | 760820.3.198_11_19.peg or 760820.3.291_11_19.peg | -
Formate-Tetrahydrofolate Ligase | ATP + Formate + 5,6,7,8-Tetrahydrofolate => 10-Formyltetrahydrofolate + ADP + phosphate | cytosol | 6.3.2.17 | CN71_RS09270 | -
Folylpolyglutamate Synthetase (10Fthf) | 10-Formyltetrahydrofolate + ATP + 4 L-glutamate => 10-formyltetrahydrofolate-[Glu](5) + ADP + 3 H2O + H+ + phosphate | cytosol | 6.3.2.17 | (CN71_RS04265 or CN71_RS04720) and (CN71_RS04720 or CN71_RS04265) | -
Methenyltetrahydrofolate Cyclohydrolase | H2O + 5,10-Methenyltetrahydrofolate <=> 10-Formyltetrahydrofolate + H+ | cytosol | 3.5.4.9 | CN71_RS09270 or (CN71_RS07390 and CN71_RS07390) | -
dihydropteroate synthase | 2-Amino-4-hydroxy-6-hydroxymethyl-7,8-dihydropteridine diphosphate + 4-Aminobenzoate => Dihydropteroate + Diphosphate | cytosol | 2.5.1.15 | 760820.3.290.peg | -
Meso-diaminopimelate D-dehydrogenase | meso-2,6-Diaminoheptanedioate + H2O + NADP+ <=> H+ + L-2-Amino-6-oxopimelate + NADPH + Ammonium | cytosol | 1.4.1.16 | 760820.3.1909.peg | -
Dihydroneopterin triphosphate pyrophosphatase | 7,8-dihydroneopterin 3-triphosphate(4-) + H2O => Dihydroneopterin monophosphate + H+ + Diphosphate | cytosol | 3.6.1.- | - | -
Dihydroneopterin monophosphate dephosphorylase | Dihydroneopterin monophosphate + H2O => Dihydroneopterin + phosphate | cytosol | 3.6.1.- | - | -
dihydroneopterin aldolase | Dihydroneopterin => 2-Amino-4-hydroxy-6-hydroxymethyl-7,8-dihydropteridine + glycolaldehyde | cytosol | 4.1.2.25 | 760820.3.293_7.peg | -
2-amino-4-hydroxy-6-hydroxymethyldihydropteridine diphosphokinase | 2-Amino-4-hydroxy-6-hydroxymethyl-7,8-dihydropteridine + ATP => 2-Amino-4-hydroxy-6-hydroxymethyl-7,8-dihydropteridine diphosphate + AMP + H+ | cytosol | 2.7.6.3 | 760820.3.293_7.peg | -
5-Formethyltetrahydrofolate Cyclo-Ligase | 5-formyltetrahydrofolate(2-) + ATP => ADP + 5,10-Methenyltetrahydrofolate + phosphate | cytosol | 6.3.3.2 | CN71_RS13680 | -
Methylenetetrahydrofolate Dehydrogenase (NADP) | 5,10-Methylenetetrahydrofolate + NADP+ <=> 5,10-Methenyltetrahydrofolate + NADPH | cytosol | 1.5.1.5 | CN71_RS07390 and CN71_RS07390 | -
methylenetetrahydrofolate reductase NADPH2 | 5-Methyltetrahydrofolate + NADP+ <=> 2 H+ + 5,10-Methylenetetrahydrofolate + NADPH | cytosol | 1.5.1.20 | CN71_RS06010 | -
GTP 7, 8-8, 9-Dihydrolase | GTP + H2O => Formamidopyrimidine nucleoside triphosphate | cytosol | 3.5.4.16 | CN71_RS04725 | -
Formamidopyrimidine Nucleoside Triphosphate 7, 8-8, 9-Dihydrolase | Formamidopyrimidine nucleoside triphosphate + H2O => 2,5-Diaminopyrimidine nucleoside triphosphate + Formate + H+ | cytosol | 3.5.4.16 | CN71_RS04725 | -
GTP 7, 8-8, 9-Dihydrolase | 2,5-Diaminopyrimidine nucleoside triphosphate => 2,5-Diamino-6-(5-triphosphoryl-3,4-trihydroxy-2-oxopentyl)- amino-4-oxopyrimidine | cytosol | 3.5.4.16 | CN71_RS04725 | -
2-Amino-4-Hydroxy-6- (Erythro-1, 2, 3-Trihydroxypropyl) Dihydropteridine Triphosphate 7, 8-8, 9-Dihydrolase | 7,8-dihydroneopterin 3-triphosphate(4-) + H2O => 2,5-Diamino-6-(5-triphosphoryl-3,4-trihydroxy-2-oxopentyl)- amino-4-oxopyrimidine | cytosol | 3.5.4.16 | CN71_RS04725 | -

Genes: 760820.3.641_22.peg, 760820.3.1756_21.peg, 760820.3.1909.peg, CN71_RS10670, 760820.3.1527_12.peg, 760820.3.198_11_19.peg, 760820.3.291_11_19.peg, 760820.3.293_7.peg, CN71_RS04715, 760820.3.290.peg, CN71_RS04265, CN71_RS04720, CN71_RS13680, CN71_RS09270, CN71_RS06010, CN71_RS07390, CN71_RS04725